R_reduced_model_CF_WT_P4_Bio143 (LewisLabUCSD/iCHO3K): PYRIMIDINE METABOLISM
Organism: an organism or community that the file does not name
56 reactions and 47 genes.

reaction | equation | compartment | EC | gene rule | PMID
r0474: 2-Deoxyadenosine 5-Diphosphate:Oxidized-Thioredoxin 2-Oxidoreductase | h2o + oxidized thioredoxin + dctp c9h12n3o13p3 <=> reduced thioredoxin + ctp c9h12n3o14p3 | cytosol | - | Rrm2b and Rrm1 and Rrm2 | -
r0475: 2-Deoxyadenosine 5-Diphosphate:Oxidized-Thioredoxin 2-Oxidoreductase | h2o + oxidized thioredoxin + dutp c9h11n2o14p3 <=> reduced thioredoxin + Uridine 5'-triphosphate | cytosol | - | Rrm2b and Rrm1 and Rrm2 | -
CTPS2: CTP synthase (glutamine) | atp c10h12n5o13p3 + h2o + l-glutamine + Uridine 5'-triphosphate => 2 H+ + l-glutamate(1-) + phosphate + adp c10h12n5o10p2 + ctp c9h12n3o14p3 | cytosol | 6.3.4.2 | Ctps2 or Ctps1 | -
r0166: Nucleoside triphosphate pyrophosphorylase (utp) | h2o + Uridine 5'-triphosphate => H+ + diphosphate + ump c9h11n2o9p | extracellular space | 3.6.1.8, 3.6.1.9 | Itpa | -
r0497: nucleoside-triphosphatase (dTTP) | h2o + dttp c10h13n2o14p3 <=> H+ + phosphate + dtdp c10h13n2o11p2 | extracellular space | 3.6.1.39, 3.6.1.5 | Entpd1 or Entpd3 or Entpd8 | -
r0494: dTDP diphosphohydrolase Pyrimidine metabolism EC:3.6.1.5 | h2o + dtdp c10h13n2o11p2 <=> H+ + phosphate + dtmp c10h13n2o8p | extracellular space | 3.6.1, 3.6.1.5 | Entpd1 or Entpd3 or Entpd8 | -
CBPS: carbamoyl-phosphate synthase (glutamine-hydrolysing) | 2 atp c10h12n5o13p3 + h2o + l-glutamine + bicarbonate => 2 H+ + l-glutamate(1-) + phosphate + 2 adp c10h12n5o10p2 + carbamoyl phosphate | cytosol | 6.3.5.5 | Cad | -
ASPCTr: aspartate carbamoyltransferase (reversible) | l-aspartate(1-) + carbamoyl phosphate <=> H+ + phosphate + n-carbamoyl-l-aspartate | cytosol | - | Cad | -
DHORTS: dihydroorotase | h2o + (s)-dihydroorotate; (s)-4,5-dihydroorotate <=> H+ + n-carbamoyl-l-aspartate | cytosol | 3.5.2.3 | Cad | -
CSND: Cytosine deaminase | H+ + h2o + cytosine => ammonium + uracil | cytosol | 3.5.4.1 | - | -
DURAD: Dihydrouracil Dehydrogenase (NADP) | NADP+ + 5,6-dihydrouracil <=> H+ + NADPH + uracil | cytosol | 1.3.1.2 | Dpyd | -
HMR_4343: Uracil Phosphoribosyltransferase | 5-phospho-alpha-d-ribose 1-diphosphate + uracil => diphosphate + ump c9h11n2o9p | cytosol | - | Uprt | -
NTD2: 5'-nucleotidase (UMP) | h2o + ump c9h11n2o9p => phosphate + uridine | cytosol | 3.1.3.5 | Nt5c3a or Nt5c or Nt5c2 | -
PYNP2r: pyrimidine-nucleoside phosphorylase (uracil) | phosphate + uridine <=> alpha-d-ribose 1-phosphate + uracil | cytosol | 2.4.2.2, 2.4.2.3 | Upp1 or Upp2 | -
r0236: 5,6-Dihydrouracil:NAD+ oxidoreductase Pyrimidine metabolism EC:1.3.1.1 | NAD+ + 5,6-dihydrouracil <=> H+ + NADH + uracil | cytosol | - | - | -
URIK1: uridine kinase (ATP:Uridine) | atp c10h12n5o13p3 + uridine => H+ + adp c10h12n5o10p2 + ump c9h11n2o9p | cytosol | 2.7.1.213, 2.7.1.48 | Uck1 or Uck2 or Uckl1 | -
URIK2: Uridine Kinase | gtp c10h12n5o14p3 + uridine => H+ + gdp c10h12n5o11p2 + ump c9h11n2o9p | cytosol | 2.7.1.48 | Uck1 or Uck2 or Uckl1 | -
D3AIBTm: D-3-Amino-isobutanoate:pyruvate aminotransferase, mitochondrial | pyruvate + d-3-amino-isobutanoate <=> l-alanine + 2-methyl-3-oxopropanoate | mitochondrion | 2.6.1.40 | Agxt2 | -
r0483: (R)-3-Amino-2-methylpropanoate:2-oxoglutarate aminotransferase EC:2.6.1.22 | 2-oxoglutarate + d-3-amino-isobutanoate <=> l-glutamate(1-) + 2-methyl-3-oxopropanoate | mitochondrion | - | Abat | -
DHORD9: dihydoorotic acid dehydrogenase (quinone10) | ubiquinone-10 [mitochondrion] + (s)-dihydroorotate; (s)-4,5-dihydroorotate [cytosol] => ubiquinol-10 [mitochondrion] + orotate c5h3n2o4 [cytosol] | several | - | Dhodh | -
ORPT: orotate phosphoribosyltransferase | diphosphate + orotidine 5'-phosphate <=> 5-phospho-alpha-d-ribose 1-diphosphate + orotate c5h3n2o4 | cytosol | 2.4.2.10 | Umps | -
DHPM1: dihydropyrimidinase (5,6-dihydrouracil) | h2o + 5,6-dihydrouracil => H+ + n-carbamoyl-beta-alanine | cytosol | 3.5.2.2 | Dpys or Dpysl3 or Dpysl2 | -
UPPN: b-ureidopropionase | 2 H+ + h2o + n-carbamoyl-beta-alanine => ammonium + co2 + beta-alanine | cytosol | 3.5.1.6 | Upb1 | -
DTMPKm: dTMP kinase in mitochondria | atp c10h12n5o13p3 + dtmp c10h13n2o8p => adp c10h12n5o10p2 + dtdp c10h13n2o11p2 | mitochondrion | 2.7.4.12, 2.7.4.13, 2.7.4.9 | Dtymk | -
RE0452M: RE0452 | datp c10h12n5o12p3 + dtmp c10h13n2o8p <=> dadp c10h12n5o9p2 + dtdp c10h13n2o11p2 | mitochondrion | - | - | -
RE0453M: RE0453 | datp c10h12n5o12p3 + dtdp c10h13n2o11p2 <=> dadp c10h12n5o9p2 + dttp c10h13n2o14p3 | mitochondrion | - | Nme4 | -
DURAD2xm: 5,6-Dihydrothymine:NAD+ oxidoreductase Pyrimidine metabolism EC:1.3.1.1 | H+ + NADH + thymine c5h6n2o2 => NAD+ + 5,6-dihydrothymine | mitochondrion | - | - | -
DUTPDP: dUTP diphosphatase | h2o + dutp c9h11n2o14p3 => H+ + diphosphate + dump c9h11n2o8p | cytosol | 3.6.1.-, 3.6.1.23, 3.6.1.9 | - | -
NTD1: 5'-nucleotidase (dUMP) | h2o + dump c9h11n2o8p => phosphate + deoxyuridine | cytosol | 3.1.3.5, 3.1.3.89 | Nt5c3a or Nt5c3b or Nt5c or Nt5c2 | -
RE1530C: RE1530 | dgtp c10h12n5o13p3 + deoxyuridine <=> H+ + dgdp c10h12n5o10p2 + dump c9h11n2o8p | cytosol | - | - | -
NTD2l: 5'-nucleotidase (UMP), lysosome | h2o + ump c9h11n2o9p => phosphate + uridine | lysosome | 3.1.3.5 | Acp2 or Acp3 or Acp6 or Acp5 | -
NTD3l: 5'-nucleotidase (dCMP), lysosomal | h2o + DCMP => phosphate + 2'-deoxycytidine | lysosome | 3.1.3.5, 3.1.3.89 | Acp2 or Acp3 or Acp6 or Acp5 | -
NTD4: 5'-nucleotidase (CMP) | h2o + cmp c9h12n3o8p => phosphate + cytidine | cytosol | 3.1.3.5, 3.1.3.91 | Nt5c3a or Nt5c2 or Nt5c1a or Nt5c or Nt5e or Nt5c1b | -
CYTD: cytidine deaminase | H+ + h2o + cytidine => ammonium + uridine | cytosol | 3.5.4.5 | Cda or Aicda | -
NTD5: 5'-nucleotidase (dTMP) | h2o + dtmp c10h13n2o8p => phosphate + thymidine c10h14n2o5 | cytosol | 3.1.3.35, 3.1.3.5, 3.1.3.89 | Nt5c3a or Nt5c or Nt5c2 or Nt5c1a or Nt5e or Nt5c1b | -
TMDPP: thymidine phosphorylase | phosphate + thymidine c10h14n2o5 <=> 2-deoxy-d-ribose 1-phosphate + thymine c5h6n2o2 | cytosol | 2.4.2.2, 2.4.2.4 | Tymp | -
2DR1PP: 2-deoxy-D-ribose 1-phosphate phosphorylase | h2o + 2-deoxy-d-ribose 1-phosphate => phosphate + deoxyribose c5h10o4 | cytosol | - | - | -
DURAD2: dihydrouracil dehydrogenase (NADP) | NADP+ + 5,6-dihydrothymine <=> H+ + NADPH + thymine c5h6n2o2 | cytosol | 1.3.1.2 | Dpyd | -
r0331: 5,6-Dihydrothymine:NAD+ oxidoreductase Pyrimidine metabolism EC:1.3.1.1 | H+ + NADH + thymine c5h6n2o2 => NAD+ + 5,6-dihydrothymine | cytosol | 1.3.1.1 | - | -
DHPM2: dihydropyrimidinase (dihydrothymine) | h2o + 5,6-dihydrothymine => H+ + 3-ureidoisobutyrate | cytosol | 3.5.2.2 | Dpys | -
BUP2: beta-ureidopropionase (D-3-amino-isobutanoate forming) | 2 H+ + h2o + 3-ureidoisobutyrate => ammonium + co2 + d-3-amino-isobutanoate | cytosol | - | Upb1 | -
r0330: 5,6-Dihydrothymine:NAD+ oxidoreductase Pyrimidine metabolism EC:1.3.1.1 | NAD+ + 5,6-dihydrothymine => H+ + NADH + thymine c5h6n2o2 | cytosol | 1.3.1.1 | - | -
NTD5l: 5'-nucleotidase (dTMP), lysosomal | h2o + dtmp c10h13n2o8p => phosphate + thymidine c10h14n2o5 | lysosome | 3.1.3.35, 3.1.3.5, 3.1.3.89 | Acp2 or Acp3 or Acp6 or Acp5 | -
OMPDC: orotidine-5'-phosphate decarboxylase | H+ + orotidine 5'-phosphate => co2 + ump c9h11n2o9p | cytosol | 4.1.1.23 | Umps | -
r0149: CTP diphosphohydrolase Pyrimidine metabolism EC:3.6.1.5 | h2o + ctp c9h12n3o14p3 <=> H+ + phosphate + cdp c9h12n3o11p2 | extracellular space | 3.6.1.15, 3.6.1.5 | Entpd8 or Entpd1 or Entpd3 | -
r0139: CDP diphosphohydrolase Pyrimidine metabolism EC:3.6.1.5 | h2o + cdp c9h12n3o11p2 <=> H+ + phosphate + cmp c9h12n3o8p | extracellular space | 3.6.1.5, 3.6.1.6 | Entpd8 or Entpd1 or Entpd3 | -
r0410: 2-Deoxyguanosine 5-triphosphate pyrophosphohydrolase Purine metabolism EC:3.6.1.19 | h2o + dgtp c10h12n5o13p3 <=> H+ + diphosphate + dgmp c10h12n5o7p | extracellular space | 3.6.1.-, 3.6.1.19, 3.6.1.9 | Itpa | -
RE0452N: RE0452 | datp c10h12n5o12p3 + DTMP <=> dtdp c10h13n2o11p2 + dadp c10h12n5o9p2 | nucleus | - | - | -
RE0453N: RE0453 | datp c10h12n5o12p3 + dtdp c10h13n2o11p2 <=> dttp c10h13n2o14p3 + dadp c10h12n5o9p2 | nucleus | - | LOC100765914 or LOC100765627 | -
RE0453C: RE0453 | datp c10h12n5o12p3 + dtdp c10h13n2o11p2 <=> dadp c10h12n5o9p2 + dttp c10h13n2o14p3 | cytosol | - | - | -
RE1530M: RE1530 | dgtp c10h12n5o13p3 + deoxyuridine => H+ + dgdp c10h12n5o10p2 + dump c9h11n2o8p | mitochondrion | - | Tk2 | -
RE2954C: RE2954 | H+ + phosphoenolpyruvate + dtdp c10h13n2o11p2 => pyruvate + dttp c10h13n2o14p3 | cytosol | - | Pkm | -
DCK1i: ATP:deoxycitidine 5-phosphotransferase Pyrimidine metabolism EC:2.7.1.74 | atp c10h12n5o13p3 + deoxycytidine => H+ + adp c10h12n5o10p2 + dcmp c9h12n3o7p | cytosol | - | Tk2 | -
DCMPDA: dCMP deaminase | H+ + h2o + dcmp c9h12n3o7p => ammonium + dump c9h11n2o8p | cytosol | 3.5.4.12 | Dctd | -
NTD3: 5'-nucleotidase (dCMP) | h2o + dcmp c9h12n3o7p => phosphate + deoxycytidine | cytosol | 3.1.3.5, 3.1.3.89 | Nt5c1b or Nt5c or Guca1a or Nt5c1a or Nt5c3a or Nt5e | -
DCYTD: deoxycytidine deaminase | H+ + h2o + deoxycytidine => ammonium + deoxyuridine | cytosol | 3.5.4.5 | Cda or Aicda | -